Pathway: Metabolic pathways - Campylobacter jejuni subsp. jejuni 00-2426 (part 2 of 5)
KEGG pathway cjej01100
Organism: Campylobacter jejuni subsp. jejuni 00-2426 (Prokaryotes > Bacteria > Campylobacterota > Campylobacter)
Genes are placed on KEGG's reference pathway by orthology. The organism may not use every step.

[UDP-MurNAc biosynthesis, Fru-6P => UDP-MurNAc (module M00995, complete in this genome)]
3) alpha-D-Glucosamine 1-phosphate <=> N-Acetyl-alpha-D-glucosamine 1-phosphate. Acetyl-CoA + alpha-D-Glucosamine 1-phosphate <=> CoA + N-Acetyl-alpha-D-glucosamine 1-phosphate (R05332, EC 2.3.1.157). Catalysed by bifunctional UDP-N-acetylglucosamine pyrophosphorylase / glucosamine-1-phosphate N-acetyltransferase: glmU (N564_00798).
4) N-Acetyl-alpha-D-glucosamine 1-phosphate <=> UDP-N-acetyl-alpha-D-glucosamine. UTP + N-Acetyl-alpha-D-glucosamine 1-phosphate <=> Diphosphate + UDP-N-acetyl-alpha-D-glucosamine (R00416, EC 2.7.7.23). Catalysed by bifunctional UDP-N-acetylglucosamine pyrophosphorylase / glucosamine-1-phosphate N-acetyltransferase: glmU.
5) UDP-N-acetyl-alpha-D-glucosamine <=> UDP-N-acetyl-3-(1-carboxyvinyl)-D-glucosamine. Phosphoenolpyruvate + UDP-N-acetyl-alpha-D-glucosamine <=> UDP-N-acetyl-3-(1-carboxyvinyl)-D-glucosamine + Orthophosphate (R00660, EC 2.5.1.7). Catalysed by UDP-N-acetylglucosamine 1-carboxyvinyltransferase: N564_00833.
6) UDP-N-acetyl-3-(1-carboxyvinyl)-D-glucosamine <=> UDP-N-acetylmuramate. UDP-N-acetylmuramate + NAD+ <=> UDP-N-acetyl-3-(1-carboxyvinyl)-D-glucosamine + NADH + H+ (R03191, EC 1.3.1.98). Catalysed by UDP-N-acetylmuramate dehydrogenase: murB (N564_01671). Alternatively: UDP-N-acetylmuramate + NADP+ <=> UDP-N-acetyl-3-(1-carboxyvinyl)-D-glucosamine + NADPH + H+ (R03192, EC 1.3.1.98). Catalysed by UDP-N-acetylmuramate dehydrogenase: murB.

[Tryptophan biosynthesis, chorismate => tryptophan (module M00023, complete in this genome)]
1) Chorismate <=> Anthranilate. Chorismate + Ammonia <=> Anthranilate + Pyruvate + H2O (R00985, EC 4.1.3.27). Catalysed by anthranilate synthase component I: N564_00329; anthranilate synthase/phosphoribosyltransferase: N564_00330. Alternatively: Chorismate + L-Glutamine <=> Anthranilate + Pyruvate + L-Glutamate (R00986, EC 4.1.3.27). Catalysed by anthranilate synthase component I: N564_00329; anthranilate synthase/phosphoribosyltransferase: N564_00330.
2) Anthranilate <=> N-(5-Phospho-D-ribosyl)anthranilate. N-(5-Phospho-D-ribosyl)anthranilate + Diphosphate <=> Anthranilate + 5-Phospho-alpha-D-ribose 1-diphosphate (R01073, EC 2.4.2.18). Catalysed by anthranilate synthase/phosphoribosyltransferase: N564_00330.
3) N-(5-Phospho-D-ribosyl)anthranilate <=> 1-(2-Carboxyphenylamino)-1-deoxy-D-ribulose 5-phosphate (R03509, EC 5.3.1.24). Catalysed by phosphoribosylanthranilate isomerase: N564_00331.
4) 1-(2-Carboxyphenylamino)-1-deoxy-D-ribulose 5-phosphate <=> Indoleglycerol phosphate. 1-(2-Carboxyphenylamino)-1-deoxy-D-ribulose 5-phosphate <=> Indoleglycerol phosphate + CO2 + H2O (R03508, EC 4.1.1.48). Catalysed by indole-3-glycerol phosphate synthase: N564_00485.
5) Indoleglycerol phosphate <=> L-Tryptophan. L-Serine + Indoleglycerol phosphate <=> L-Tryptophan + D-Glyceraldehyde 3-phosphate + H2O (R02722, EC 4.2.1.20). Catalysed by tryptophan synthase alpha chain: N564_00333; tryptophan synthase beta chain: N564_00332.

[Threonine biosynthesis, aspartate => homoserine => threonine (module M00018, complete in this genome)]
1) L-Aspartate <=> 4-Phospho-L-aspartate. Reaction R00480 (N564_00570), as in step 1 of module M00016.
2) 4-Phospho-L-aspartate <=> L-Aspartate 4-semialdehyde. Reaction R02291 (N564_00990), as in step 2 of module M00016.
3) L-Aspartate 4-semialdehyde <=> L-Homoserine. L-Homoserine + NAD+ <=> L-Aspartate 4-semialdehyde + NADH + H+ (R01773, EC 1.1.1.3). Catalysed by homoserine dehydrogenase: N564_00141. Alternatively: L-Homoserine + NADP+ <=> L-Aspartate 4-semialdehyde + NADPH + H+ (R01775, EC 1.1.1.3). Catalysed by homoserine dehydrogenase: N564_00141.
4) L-Homoserine <=> O-Phospho-L-homoserine. ATP + L-Homoserine <=> ADP + O-Phospho-L-homoserine (R01771, EC 2.7.1.39). Catalysed by homoserine kinase: N564_00127.
5) O-Phospho-L-homoserine <=> L-Threonine. O-Phospho-L-homoserine + H2O <=> L-Threonine + Orthophosphate (R01466, EC 4.2.3.1). Catalysed by threonine synthase: N564_00791.

[CMP-Pse5Ac7Ac biosynthesis, UDP-GlcNAc => CMP-Pse5Ac7Ac (module M01007, complete in this genome)]
1) UDP-N-acetyl-alpha-D-glucosamine <=> UDP-2-acetamido-2,6-dideoxy-beta-L-arabino-hexos-4-ulose. UDP-N-acetyl-alpha-D-glucosamine <=> UDP-2-acetamido-2,6-dideoxy-beta-L-arabino-hexos-4-ulose + H2O (R09697, EC 4.2.1.115). Catalysed by UDP-N-acetylglucosamine 4,6-dehydratase: N564_01311.
2) UDP-2-acetamido-2,6-dideoxy-beta-L-arabino-hexos-4-ulose <=> UDP-4-amino-4,6-dideoxy-N-acetyl-beta-L-altrosamine. UDP-4-amino-4,6-dideoxy-N-acetyl-beta-L-altrosamine + 2-Oxoglutarate <=> UDP-2-acetamido-2,6-dideoxy-beta-L-arabino-hexos-4-ulose + L-Glutamate (R09825, EC 2.6.1.92). Catalysed by UDP-4-amino-4,6-dideoxy-L-N-acetyl-beta-L-altrosamine transaminase: N564_01312.
3) UDP-4-amino-4,6-dideoxy-N-acetyl-beta-L-altrosamine <=> UDP-2,4-bis(acetamido)-2,4,6-trideoxy-beta-L-altropyranose. UDP-4-amino-4,6-dideoxy-N-acetyl-beta-L-altrosamine + Acetyl-CoA <=> UDP-2,4-bis(acetamido)-2,4,6-trideoxy-beta-L-altropyranose + CoA (R09842, EC 2.3.1.202). Catalysed by UDP-4-amino-4,6-dideoxy-N-acetyl-beta-L-altrosamine N-acetyltransferase: N564_01331.
4) UDP-2,4-bis(acetamido)-2,4,6-trideoxy-beta-L-altropyranose <=> 2,4-Bis(acetamido)-2,4,6-trideoxy-beta-L-altropyranose. UDP-2,4-bis(acetamido)-2,4,6-trideoxy-beta-L-altropyranose + H2O <=> 2,4-Bis(acetamido)-2,4,6-trideoxy-beta-L-altropyranose + UDP (R09834, EC 3.6.1.57). Catalysed by UDP-2,4-diacetamido-2,4,6-trideoxy-beta-L-altropyranose hydrolase: N564_01330.
5) 2,4-Bis(acetamido)-2,4,6-trideoxy-beta-L-altropyranose <=> Pseudaminic acid. 2,4-Bis(acetamido)-2,4,6-trideoxy-beta-L-altropyranose + Phosphoenolpyruvate + H2O <=> Pseudaminic acid + Orthophosphate (R09841, EC 2.5.1.97). Catalysed by pseudaminic acid synthase: N564_01335.
6) Pseudaminic acid <=> CMP-pseudaminic acid. Pseudaminic acid + CTP <=> CMP-pseudaminic acid + Diphosphate (R09843, EC 2.7.7.81). Catalysed by pseudaminic acid cytidylyltransferase: N564_01329.

[Guanine ribonucleotide biosynthesis, IMP => GDP,GTP (module M00050, complete in this genome)]
1) IMP <=> Xanthosine 5'-phosphate. IMP + NAD+ + H2O <=> Xanthosine 5'-phosphate + NADH + H+ (R01130, EC 1.1.1.205). Catalysed by IMP dehydrogenase: N564_01026.
2) Xanthosine 5'-phosphate <=> GMP. ATP + Xanthosine 5'-phosphate + Ammonia <=> AMP + Diphosphate + GMP (R01230, EC 6.3.5.2). Catalysed by GMP synthase (glutamine-hydrolysing): guaA (N564_01211). Alternatively: ATP + Xanthosine 5'-phosphate + L-Glutamine + H2O <=> AMP + Diphosphate + GMP + L-Glutamate (R01231, EC 6.3.5.2). Catalysed by GMP synthase (glutamine-hydrolysing): guaA.
3) GMP <=> GDP. ATP + GMP <=> ADP + GDP (R00332, EC 2.7.4.8). Catalysed by guanylate kinase: N564_01139.
4) GDP <=> GTP. ATP + GDP <=> ADP + GTP (R00330, EC 2.7.4.6). Catalysed by nucleoside-diphosphate kinase: N564_00316.

[Pyrimidine ribonucleotide biosynthesis, UMP => UDP/UTP,CDP/CTP (module M00052, complete in this genome)]
1) UMP <=> UDP. ATP + UMP <=> ADP + UDP (R00158, EC 2.7.4.22). Catalysed by uridylate kinase: N564_01238.
2) UDP <=> UTP. ATP + UDP <=> ADP + UTP (R00156, EC 2.7.4.6). Catalysed by nucleoside-diphosphate kinase: N564_00316.
3) UTP <=> CTP. ATP + UTP + Ammonia <=> ADP + Orthophosphate + CTP (R00571, EC 6.3.4.2). Catalysed by CTP synthase: N564_00026. Alternatively: ATP + UTP + L-Glutamine + H2O <=> ADP + Orthophosphate + CTP + L-Glutamate (R00573, EC 6.3.4.2). Catalysed by CTP synthase: N564_00026.
4) CTP <=> CDP. ATP + CDP <=> ADP + CTP (R00570, EC 2.7.4.6). Catalysed by nucleoside-diphosphate kinase: N564_00316.

[ADP-LDmanHep biosynthesis, sedoheptulose-7P => ADP-LDmanHep (module M00064, complete in this genome)]
1) Sedoheptulose 7-phosphate <=> D-glycero-beta-D-manno-Heptose 7-phosphate (R05645, EC 5.3.1.28). Catalysed by D-sedoheptulose 7-phosphate isomerase: N564_01113, N564_01421.
2) D-glycero-beta-D-manno-Heptose 7-phosphate <=> D-glycero-beta-D-manno-Heptose 1,7-bisphosphate. ATP + D-glycero-beta-D-manno-Heptose 7-phosphate <=> ADP + D-glycero-beta-D-manno-Heptose 1,7-bisphosphate (R05646, EC 2.7.1.167). Catalysed by D-beta-D-heptose 7-phosphate kinase / D-beta-D-heptose 1-phosphate adenosyltransferase: N564_01114.
3) D-glycero-beta-D-manno-Heptose 1,7-bisphosphate <=> D-glycero-beta-D-manno-Heptose 1-phosphate. D-glycero-beta-D-manno-Heptose 1,7-bisphosphate + H2O <=> D-glycero-beta-D-manno-Heptose 1-phosphate + Orthophosphate (R05647, EC 3.1.3.82). Catalysed by D-glycero-D-manno-heptose 1,7-bisphosphate phosphatase: N564_01116.
4) D-glycero-beta-D-manno-Heptose 1-phosphate <=> ADP-D-glycero-beta-D-manno-heptose. ATP + D-glycero-beta-D-manno-Heptose 1-phosphate <=> Diphosphate + ADP-D-glycero-beta-D-manno-heptose (R05644, EC 2.7.7.70). Catalysed by D-beta-D-heptose 7-phosphate kinase / D-beta-D-heptose 1-phosphate adenosyltransferase: N564_01114.
5) ADP-D-glycero-beta-D-manno-heptose <=> ADP-L-glycero-beta-D-manno-heptose (R05176, EC 5.1.3.20). Catalysed by ADP-L-glycero-D-manno-heptose 6-epimerase: N564_01115.

[Pentose phosphate pathway, non-oxidative phase, fructose-6P => ribose-5P (module M00007, complete in this genome)]
1) D-Fructose 6-phosphate + D-Glyceraldehyde 3-phosphate <=> D-Erythrose 4-phosphate + D-Xylulose 5-phosphate (R01067, EC 2.2.1.1). Catalysed by transketolase: N564_01636.
2) D-Erythrose 4-phosphate + D-Fructose 6-phosphate <=> Sedoheptulose 7-phosphate + D-Glyceraldehyde 3-phosphate. Sedoheptulose 7-phosphate + D-Glyceraldehyde 3-phosphate <=> D-Erythrose 4-phosphate + D-Fructose 6-phosphate (R08575, EC 2.2.1.2). Catalysed by transaldolase: N564_00265.
3) Sedoheptulose 7-phosphate + D-Glyceraldehyde 3-phosphate <=> D-Ribose 5-phosphate + D-Xylulose 5-phosphate (R01641, EC 2.2.1.1). Catalysed by transketolase: N564_01636.
4) D-Xylulose 5-phosphate <=> D-Ribulose 5-phosphate. D-Ribulose 5-phosphate <=> D-Xylulose 5-phosphate (R01529, EC 5.1.3.1). Catalysed by ribulose-phosphate 3-epimerase: N564_00433.
5) D-Ribulose 5-phosphate <=> D-Ribose 5-phosphate. D-Ribose 5-phosphate <=> D-Ribulose 5-phosphate (R01056, EC 5.3.1.6). Catalysed by ribose 5-phosphate isomerase B: N564_00892.

[Coenzyme A biosynthesis, pantothenate => CoA (module M00120, complete in this genome)]
1) Pantothenate <=> D-4'-Phosphopantothenate. ATP + Pantothenate <=> ADP + D-4'-Phosphopantothenate (R03018, EC 2.7.1.33). Catalysed by type III pantothenate kinase: N564_00377.
2) D-4'-Phosphopantothenate <=> (R)-4'-Phosphopantothenoyl-L-cysteine. CTP + D-4'-Phosphopantothenate + L-Cysteine <=> CMP + Diphosphate + (R)-4'-Phosphopantothenoyl-L-cysteine (R04231, EC 6.3.2.5). Catalysed by phosphopantothenoylcysteine decarboxylase / phosphopantothenate---cysteine ligase: N564_00799.
3) (R)-4'-Phosphopantothenoyl-L-cysteine <=> Pantetheine 4'-phosphate. (R)-4'-Phosphopantothenoyl-L-cysteine <=> Pantetheine 4'-phosphate + CO2 (R03269, EC 4.1.1.36). Catalysed by phosphopantothenoylcysteine decarboxylase / phosphopantothenate---cysteine ligase: N564_00799.
4) Pantetheine 4'-phosphate <=> Dephospho-CoA. ATP + Pantetheine 4'-phosphate <=> Diphosphate + Dephospho-CoA (R03035, EC 2.7.7.3). Catalysed by pantetheine-phosphate adenylyltransferase: N564_00746.
5) Dephospho-CoA <=> CoA. ATP + Dephospho-CoA <=> ADP + CoA (R00130, EC 2.7.1.24). Catalysed by dephospho-CoA kinase: N564_01521.

[Biotin biosynthesis, pimeloyl-ACP/CoA => biotin (module M00123, complete in this genome)]
1) Pimeloyl-[acyl-carrier protein] <=> 8-Amino-7-oxononanoate. Pimeloyl-[acyl-carrier protein] + L-Alanine <=> 8-Amino-7-oxononanoate + Acyl-carrier protein + CO2 (R10124, EC 2.3.1.47). Catalysed by 8-amino-7-oxononanoate synthase: N564_00290.
2) New starting compound: Pimeloyl-CoA <=> 8-Amino-7-oxononanoate. Pimeloyl-CoA + L-Alanine <=> 8-Amino-7-oxononanoate + CoA + CO2 (R03210, EC 2.3.1.47). Catalysed by 8-amino-7-oxononanoate synthase: N564_00290.
3) 8-Amino-7-oxononanoate <=> 7,8-Diaminononanoate. S-Adenosyl-L-methionine + 8-Amino-7-oxononanoate <=> S-Adenosyl-4-methylthio-2-oxobutanoate + 7,8-Diaminononanoate (R03231, EC 2.6.1.62). Catalysed by adenosylmethionine---8-amino-7-oxononanoate aminotransferase: N564_00291.
4) 7,8-Diaminononanoate <=> Dethiobiotin. ATP + 7,8-Diaminononanoate + CO2 <=> ADP + Orthophosphate + Dethiobiotin (R03182, EC 6.3.3.3). Catalysed by dethiobiotin synthetase: N564_00292.
5) Dethiobiotin <=> Biotin. Dethiobiotin + Sulfur donor + 2 S-Adenosyl-L-methionine + 2 e- + 2 H+ <=> Biotin + 2 L-Methionine + 2 5'-Deoxyadenosine (R01078, EC 2.8.1.6). Catalysed by biotin synthase: N564_01677.

[Molybdenum cofactor biosynthesis, GTP => molybdenum cofactor (module M00880, complete in this genome)]
1) GTP <=> (8S)-3',8-Cyclo-7,8-dihydroguanosine 5'-triphosphate. GTP + S-Adenosyl-L-methionine + Reduced acceptor <=> (8S)-3',8-Cyclo-7,8-dihydroguanosine 5'-triphosphate + 5'-Deoxyadenosine + L-Methionine + Acceptor (R09394, EC 4.1.99.22). Catalysed by GTP 3',8-cyclase: N564_00153.
2) (8S)-3',8-Cyclo-7,8-dihydroguanosine 5'-triphosphate <=> Precursor Z. (8S)-3',8-Cyclo-7,8-dihydroguanosine 5'-triphosphate + H2O <=> Precursor Z + Diphosphate (R11372, EC 4.6.1.17). Catalysed by cyclic pyranopterin monophosphate synthase: N564_00237.
3) Precursor Z <=> Molybdopterin. Precursor Z + 2 Thiocarboxy-[sulfur-carrier protein] <=> Molybdopterin + 2 Sulfur-carrier protein (R09395, EC 2.8.1.12). Catalysed by molybdopterin synthase catalytic subunit: N564_01512.
4) Molybdopterin <=> Adenylated molybdopterin. ATP + Molybdopterin <=> Diphosphate + Adenylated molybdopterin (R09726, EC 2.7.7.75). Catalysed by molybdopterin adenylyltransferase: N564_00709.
5) Adenylated molybdopterin <=> Molybdoenzyme molybdenum cofactor. Adenylated molybdopterin + Molybdate <=> Molybdoenzyme molybdenum cofactor + AMP + H2O (R09735, EC 2.10.1.1). Catalysed by molybdopterin molybdotransferase: N564_00832, N564_01513.

[Menaquinone biosynthesis, modified futalosine pathway (module M00931, complete in this genome)]
1) Chorismate <=> 3-[(1-Carboxyvinyl)oxy]benzoate. Chorismate <=> 3-[(1-Carboxyvinyl)oxy]benzoate + H2O (R10666, EC 4.2.1.151). Catalysed by chorismate dehydratase: N564_01303.
2) 3-[(1-Carboxyvinyl)oxy]benzoate <=> 6-Amino-6-deoxyfutalosine. S-Adenosyl-L-methionine + 3-[(1-Carboxyvinyl)oxy]benzoate + H2O <=> 6-Amino-6-deoxyfutalosine + L-Methionine + HCO3- (R10667, EC 2.5.1.120). Catalysed by aminodeoxyfutalosine synthase: N564_01364.
3) 6-Amino-6-deoxyfutalosine <=> Dehypoxanthine futalosine. 6-Amino-6-deoxyfutalosine + H2O <=> Dehypoxanthine futalosine + Adenine (R10668, EC 3.2.2.30). Catalysed by adenosylhomocysteine/aminodeoxyfutalosine nucleosidase: N564_00110.
4) Dehypoxanthine futalosine <=> Cyclic dehypoxanthine futalosine. Dehypoxanthine futalosine + S-Adenosyl-L-methionine <=> Cyclic dehypoxanthine futalosine + 5'-Deoxyadenosine + L-Methionine (R08588, EC 1.21.98.1). Catalysed by cyclic dehypoxanthinyl futalosine synthase: N564_00444.
5) Cyclic dehypoxanthine futalosine <=> 1,4-Dihydroxy-6-naphthoate. Cyclic dehypoxanthine futalosine <=> 1,4-Dihydroxy-6-naphthoate + Glycerone (R08589, EC 4.1.99.29). Catalysed by 5,8-dihydroxy-2-naphthoate synthase: N564_01669.

[Adenine ribonucleotide biosynthesis, IMP => ADP,ATP (module M00049, complete in this genome)]
1) IMP <=> N6-(1,2-Dicarboxyethyl)-AMP. GTP + IMP + L-Aspartate <=> GDP + Orthophosphate + N6-(1,2-Dicarboxyethyl)-AMP (R01135, EC 6.3.4.4). Catalysed by adenylosuccinate synthase: N564_01491.
2) N6-(1,2-Dicarboxyethyl)-AMP <=> AMP. N6-(1,2-Dicarboxyethyl)-AMP <=> Fumarate + AMP (R01083, EC 4.3.2.2). Catalysed by adenylosuccinate lyase: N564_00022.
3) AMP <=> ADP. ATP + AMP <=> 2 ADP (R00127, EC 2.7.4.3). Catalysed by adenylate kinase: N564_00626.
4) ADP <=> ATP. ATP + NDP <=> ADP + Nucleoside triphosphate (R00331, EC 2.7.4.6). Catalysed by nucleoside-diphosphate kinase: N564_00316.

[CMP-KDO biosynthesis, ribulose-5P => CMP-KDO (module M00063, complete in this genome)]
1) D-Ribulose 5-phosphate <=> D-Arabinose 5-phosphate. D-Arabinose 5-phosphate <=> D-Ribulose 5-phosphate (R01530, EC 5.3.1.13). Catalysed by arabinose-5-phosphate isomerase: N564_01437.
2) D-Arabinose 5-phosphate <=> 3-Deoxy-D-manno-octulosonate 8-phosphate. 3-Deoxy-D-manno-octulosonate 8-phosphate + Orthophosphate <=> Phosphoenolpyruvate + D-Arabinose 5-phosphate + H2O (R03254, EC 2.5.1.55). Catalysed by 2-dehydro-3-deoxyphosphooctonate aldolase (KDO 8-P synthase): N564_00367.
3) 3-Deoxy-D-manno-octulosonate 8-phosphate <=> 3-Deoxy-D-manno-octulosonate. 3-Deoxy-D-manno-octulosonate 8-phosphate + H2O <=> 3-Deoxy-D-manno-octulosonate + Orthophosphate (R03350, EC 3.1.3.45). Catalysed by 3-deoxy-D-manno-octulosonate 8-phosphate phosphatase (KDO 8-P phosphatase): N564_00634.
4) 3-Deoxy-D-manno-octulosonate <=> CMP-3-deoxy-D-manno-octulosonate. CTP + 3-Deoxy-D-manno-octulosonate <=> Diphosphate + CMP-3-deoxy-D-manno-octulosonate (R03351, EC 2.7.7.38). Catalysed by 3-deoxy-manno-octulosonate cytidylyltransferase (CMP-KDO synthetase): N564_00792.

[Leucine biosynthesis, 2-oxoisovalerate => 2-oxoisocaproate (module M00432, complete in this genome)]
1) 3-Methyl-2-oxobutanoic acid + Acetyl-CoA <=> alpha-Isopropylmalate. alpha-Isopropylmalate + CoA <=> Acetyl-CoA + 3-Methyl-2-oxobutanoic acid + H2O (R01213, EC 2.3.3.13). Catalysed by 2-isopropylmalate synthase: N564_00530, N564_01715.
2) alpha-Isopropylmalate => (2R,3S)-3-Isopropylmalate. alpha-Isopropylmalate <=> 2-Isopropylmaleate + H2O (R03968, EC 4.2.1.33). Catalysed by 3-isopropylmalate/(R)-2-methylmalate dehydratase large subunit: N564_01713; 3-isopropylmalate/(R)-2-methylmalate dehydratase small subunit: leuD (N564_01712). Then: (2R,3S)-3-Isopropylmalate <=> 2-Isopropylmaleate + H2O (R04001, EC 4.2.1.33). Catalysed by 3-isopropylmalate/(R)-2-methylmalate dehydratase large subunit: N564_01713; 3-isopropylmalate/(R)-2-methylmalate dehydratase small subunit: leuD.
3) (2R,3S)-3-Isopropylmalate <=> 4-Methyl-2-oxopentanoate. (2R,3S)-3-Isopropylmalate + NAD+ <=> (2S)-2-Isopropyl-3-oxosuccinate + NADH + H+ (R04426, EC 1.1.1.85). Catalysed by 3-isopropylmalate dehydrogenase: N564_01714. Then: 4-Methyl-2-oxopentanoate + CO2 <=> (2S)-2-Isopropyl-3-oxosuccinate (R01652). Non-enzymatic.

[Fatty acid biosynthesis, initiation (module M00082, complete in this genome)]
1) Acetyl-CoA <=> Malonyl-CoA. ATP + Acetyl-CoA + HCO3- <=> ADP + Orthophosphate + Malonyl-CoA (R00742, EC 6.4.1.2). Catalysed by acetyl-CoA carboxylase, biotin carboxylase subunit: N564_01308; acetyl-CoA carboxylase carboxyl transferase subunit alpha: N564_00425; acetyl-CoA carboxylase carboxyl transferase subunit beta: N564_00120; acetyl-CoA carboxylase biotin carboxyl carrier protein: N564_01309.
2) Malonyl-CoA <=> Malonyl-[acyl-carrier protein]. Malonyl-CoA + Acyl-carrier protein <=> CoA + Malonyl-[acyl-carrier protein] (R01626, EC 2.3.1.39). Catalysed by [acyl-carrier-protein] S-malonyltransferase: N564_00109.
3) From the substrate of step 1: Acetyl-CoA <=> Acetyl-[acyl-carrier protein]. Reaction R01624. No gene is listed for this step.
4) Acetyl-[acyl-carrier protein] + Malonyl-[acyl-carrier protein] <=> Acetoacetyl-[acp]. Reaction R04355 (N564_00424), as in step 1 of module M00083.
Alternative to steps 3-4: Acetyl-CoA + Malonyl-[acyl-carrier protein] <=> Acetoacetyl-[acp]. Acetyl-CoA + Malonyl-[acyl-carrier protein] <=> Acetoacetyl-[acp] + CoA + CO2 (R10707, EC 2.3.1.180). Catalysed by 3-oxoacyl-[acyl-carrier-protein] synthase III: N564_00312, N564_01321.

[GDP-DDmanHep biosynthesis, sedoheptulose-7P => GDP-DDmanHep (module M01028, complete in this genome)]
1) Sedoheptulose 7-phosphate <=> D-glycero-alpha-D-manno-Heptose 7-phosphate (R09769, EC 5.3.1.28). Catalysed by D-sedoheptulose 7-phosphate isomerase: N564_01113, N564_01421.
2) D-glycero-alpha-D-manno-Heptose 7-phosphate <=> D-glycero-alpha-D-manno-Heptose 1,7-bisphosphate. D-glycero-alpha-D-manno-Heptose 7-phosphate + ATP <=> D-glycero-alpha-D-manno-Heptose 1,7-bisphosphate + ADP (R09770, EC 2.7.1.168). Catalysed by D-glycero-alpha-D-manno-heptose-7-phosphate kinase: N564_01422.
3) D-glycero-alpha-D-manno-Heptose 1,7-bisphosphate <=> D-glycero-alpha-D-manno-Heptose 1-phosphate. D-glycero-alpha-D-manno-Heptose 1,7-bisphosphate + H2O <=> D-glycero-alpha-D-manno-Heptose 1-phosphate + Orthophosphate (R09771, EC 3.1.3.83). Catalysed by D-glycero-D-manno-heptose 1,7-bisphosphate phosphatase: N564_01116.
4) D-glycero-alpha-D-manno-Heptose 1-phosphate <=> GDP-D-glycero-alpha-D-manno-heptose. D-glycero-alpha-D-manno-Heptose 1-phosphate + GTP <=> GDP-D-glycero-alpha-D-manno-heptose + Diphosphate (R09772, EC 2.7.7.71). Catalysed by D-glycero-alpha-D-manno-heptose 1-phosphate guanylyltransferase: N564_02350.

[Serine biosynthesis, glycerate-3P => serine (module M00020, complete in this genome)]
1) 3-Phospho-D-glycerate <=> 3-Phosphonooxypyruvate. 3-Phospho-D-glycerate + NAD+ <=> 3-Phosphonooxypyruvate + NADH + H+ (R01513, EC 1.1.1.95). Catalysed by D-3-phosphoglycerate dehydrogenase / 2-oxoglutarate reductase: N564_00860.
2) 3-Phosphonooxypyruvate <=> O-Phospho-L-serine. O-Phospho-L-serine + 2-Oxoglutarate <=> 3-Phosphonooxypyruvate + L-Glutamate (R04173, EC 2.6.1.52). Catalysed by phosphoserine aminotransferase: N564_00310.
3) O-Phospho-L-serine <=> L-Serine. O-Phospho-L-serine + H2O <=> L-Serine + Orthophosphate (R00582, EC 3.1.3.3). Catalysed by phosphoserine phosphatase: N564_00266.

[Proline biosynthesis, glutamate => proline (module M00015, complete in this genome)]
1) L-Glutamate <=> L-Glutamyl 5-phosphate. ATP + L-Glutamate <=> ADP + L-Glutamyl 5-phosphate (R00239, EC 2.7.2.11). Catalysed by glutamate 5-kinase: N564_00090.
2) L-Glutamyl 5-phosphate <=> L-Glutamate 5-semialdehyde. L-Glutamate 5-semialdehyde + Orthophosphate + NADP+ <=> L-Glutamyl 5-phosphate + NADPH + H+ (R03313, EC 1.2.1.41). Catalysed by glutamate-5-semialdehyde dehydrogenase: N564_00544.
3) L-Glutamate 5-semialdehyde <=> (S)-1-Pyrroline-5-carboxylate. L-Glutamate 5-semialdehyde <=> (S)-1-Pyrroline-5-carboxylate + H2O (R03314). Non-enzymatic.
4) (S)-1-Pyrroline-5-carboxylate <=> L-Proline. L-Proline + NADP+ <=> (S)-1-Pyrroline-5-carboxylate + NADPH + H+ (R01251, EC 1.5.1.2). Catalysed by pyrroline-5-carboxylate reductase: N564_01044.

[Dissimilatory nitrate reduction, nitrate => ammonia (module M00530, complete in this genome)]
1) Nitrate <=> Nitrite. Nitrite + Acceptor + H2O <=> Nitrate + Reduced acceptor (R00798, EC 1.7.99.-). Catalysed by nitrate reductase (cytochrome): N564_00759; nitrate reductase (cytochrome), electron transfer subunit: N564_00762. Alternatively: 2 Ferrocytochrome + Nitrate <=> 2 Ferricytochrome + Nitrite + H2O (R03071, EC 1.9.6.1). Catalysed by nitrate reductase (cytochrome): N564_00759.
2) Nitrite <=> Ammonia. Ammonia + 2 H2O + 6 Ferricytochrome c <=> Nitrite + 6 Ferrocytochrome c + 6 H+ (R05712, EC 1.7.2.2). Catalysed by nitrite reductase (cytochrome c-552): N564_01354; cytochrome c nitrite reductase small subunit: N564_01355.

[Phosphatidylethanolamine (PE) biosynthesis, PA => PS => PE (module M00093, complete in this genome)]
1) Phosphatidate <=> CDP-diacylglycerol. CTP + Phosphatidate <=> Diphosphate + CDP-diacylglycerol (R01799, EC 2.7.7.41). Catalysed by phosphatidate cytidylyltransferase: N564_01343.
2) CDP-diacylglycerol <=> Phosphatidylserine. CDP-diacylglycerol + L-Serine <=> CMP + Phosphatidylserine (R01800, EC 2.7.8.8). Catalysed by CDP-diacylglycerol---serine O-phosphatidyltransferase: N564_01082.
3) Phosphatidylserine <=> Phosphatidylethanolamine. Phosphatidylserine <=> Phosphatidylethanolamine + CO2 (R02055, EC 4.1.1.65). Catalysed by phosphatidylserine decarboxylase: N564_00822, N564_01083.

[Arginine biosynthesis, ornithine => arginine (module M00844, complete in this genome)]
1) Carbamoyl phosphate + L-Ornithine <=> L-Citrulline. Carbamoyl phosphate + L-Ornithine <=> Orthophosphate + L-Citrulline (R01398, EC 2.1.3.3). Catalysed by ornithine carbamoyltransferase: N564_00960.
2) L-Citrulline + L-Aspartate <=> N-(L-Arginino)succinate. ATP + L-Citrulline + L-Aspartate <=> AMP + Diphosphate + N-(L-Arginino)succinate (R01954, EC 6.3.4.5). Catalysed by argininosuccinate synthase: N564_00650.
3) N-(L-Arginino)succinate <=> L-Arginine + Fumarate. N-(L-Arginino)succinate <=> Fumarate + L-Arginine (R01086, EC 4.3.2.1). Catalysed by argininosuccinate lyase: N564_00898.

[CMP-Neu5Ac biosynthesis, bacteria, UDP-GlcNAc => CMP-Neu5Ac (module M00922, complete in this genome)]
1) UDP-N-acetyl-alpha-D-glucosamine <=> N-Acetyl-D-mannosamine. UDP-N-acetyl-alpha-D-glucosamine + H2O <=> N-Acetyl-D-mannosamine + UDP (R00414, EC 3.2.1.183). Catalysed by UDP-N-acetylglucosamine 2-epimerase (hydrolysing): N564_01108.
2) N-Acetyl-D-mannosamine <=> N-Acetylneuraminate. N-Acetylneuraminate + Orthophosphate <=> N-Acetyl-D-mannosamine + Phosphoenolpyruvate + H2O (R01804, EC 2.5.1.56). Catalysed by N-acetylneuraminate synthase: N564_01107.
3) N-Acetylneuraminate <=> CMP-N-acetylneuraminate. CTP + N-Acetylneuraminate <=> Diphosphate + CMP-N-acetylneuraminate (R01117, EC 2.7.7.43). Catalysed by N-acylneuraminate cytidylyltransferase: N564_01109.

[UDP-BacNAc4NAc biosynthesis, UDP-GlcNAc => UDP-BacNAc4NAc (module M01010, complete in this genome)]
1) UDP-N-acetyl-alpha-D-glucosamine <=> UDP-2-acetamido-4-dehydro-2,6-dideoxyglucose. UDP-N-acetyl-alpha-D-glucosamine <=> UDP-2-acetamido-4-dehydro-2,6-dideoxyglucose + H2O (R10266, EC 4.2.1.135). Catalysed by UDP-N-acetylglucosamine 4,6-dehydratase: N564_01088.
2) UDP-2-acetamido-4-dehydro-2,6-dideoxyglucose <=> UDP-2-acetamido-4-amino-2,4,6-trideoxy-alpha-D-glucose. UDP-2-acetamido-4-amino-2,4,6-trideoxy-alpha-D-glucose + 2-Oxoglutarate <=> UDP-2-acetamido-4-dehydro-2,6-dideoxyglucose + L-Glutamate (R04529, EC 2.6.1.34). Catalysed by UDP-N-acetylbacillosamine transaminase: N564_01089.
3) UDP-2-acetamido-4-amino-2,4,6-trideoxy-alpha-D-glucose <=> UDP-N,N'-diacetylbacillosamine. UDP-2-acetamido-4-amino-2,4,6-trideoxy-alpha-D-glucose + Acetyl-CoA <=> UDP-N,N'-diacetylbacillosamine + CoA (R10099, EC 2.3.1.203). Catalysed by UDP-N-acetylbacillosamine N-acetyltransferase: N564_01091.

[CMP-Leg5Ac7Ac biosynthesis, UDP-BacNAc4NAc => CMP-Leg5Ac7Ac (module M01011, complete in this genome)]
1) UDP-N,N'-diacetylbacillosamine <=> 2,4-Diacetamido-2,4,6-trideoxy-D-mannopyranose. UDP-N,N'-diacetylbacillosamine + H2O <=> UDP + 2,4-Diacetamido-2,4,6-trideoxy-D-mannopyranose (R10187, EC 3.2.1.184). Catalysed by GDP/UDP-N,N'-diacetylbacillosamine 2-epimerase (hydrolysing): N564_02260.
2) 2,4-Diacetamido-2,4,6-trideoxy-D-mannopyranose <=> N,N'-Diacetyllegionaminate. 2,4-Diacetamido-2,4,6-trideoxy-D-mannopyranose + Phosphoenolpyruvate + H2O <=> N,N'-Diacetyllegionaminate + Orthophosphate (R10304, EC 2.5.1.101). Catalysed by N,N'-diacetyllegionaminate synthase: N564_02255.
3) N,N'-Diacetyllegionaminate <=> CMP-N,N'-diacetyllegionaminate. CTP + N,N'-Diacetyllegionaminate <=> CMP-N,N'-diacetyllegionaminate + Diphosphate (R10182, EC 2.7.7.82). Catalysed by CMP-N,N'-diacetyllegionaminic acid synthase: N564_02275.

[Cysteine biosynthesis, serine => cysteine (module M00021, complete in this genome)]
1) L-Serine <=> O-Acetyl-L-serine. L-Serine + Acetyl-CoA <=> O-Acetyl-L-serine + CoA (R00586, EC 2.3.1.30). Catalysed by serine O-acetyltransferase: N564_00742.
2) O-Acetyl-L-serine + Hydrogen sulfide <=> L-Cysteine. O-Acetyl-L-serine + Hydrogen sulfide <=> L-Cysteine + Acetate (R00897, EC 2.5.1.47). Catalysed by cysteine synthase: N564_00879.

[Proline degradation, proline => glutamate (module M00970, complete in this genome)]
1) L-Proline <=> (S)-1-Pyrroline-5-carboxylate. L-Proline + Quinone <=> (S)-1-Pyrroline-5-carboxylate + Hydroquinone (R01253, EC 1.5.5.2). Catalysed by RHH-type transcriptional regulator, proline utilization regulon repressor / proline dehydrogenase / delta 1-pyrroline-5-carboxylate dehydrogenase: N564_01497.
2) (S)-1-Pyrroline-5-carboxylate <=> L-Glutamate 5-semialdehyde. L-Glutamate 5-semialdehyde <=> (S)-1-Pyrroline-5-carboxylate + H2O (R03314). Non-enzymatic.
3) L-Glutamate 5-semialdehyde <=> L-Glutamate. L-Glutamate 5-semialdehyde + NADP+ + H2O <=> L-Glutamate + NADPH + H+ (R13148, EC 1.2.1.88). Catalysed by RHH-type transcriptional regulator, proline utilization regulon repressor / proline dehydrogenase / delta 1-pyrroline-5-carboxylate dehydrogenase: N564_01497.

[UDP-Galf biosynthesis, UDP-Glc => UDP-Galf (module M01004, complete in this genome)]
1) UDP-glucose <=> UDP-alpha-D-galactose (R00291, EC 5.1.3.2). Catalysed by UDP-glucose 4-epimerase: N564_01099.
2) UDP-alpha-D-galactose <=> UDP-alpha-D-galactofuranose (R00505, EC 5.4.99.9). Catalysed by UDP-galactopyranose mutase: N564_01433.

[Citrate cycle (TCA cycle, Krebs cycle) (module M00009, partly present)]
1) Acetyl-CoA + Oxaloacetate <=> Citrate. Reaction R00351 (N564_01675), as in step 1 of module M00010.
2) Citrate <=> Isocitrate. Reaction R01325 (N564_00811), as in step 2 of module M00010. Then: Reaction R01900 (N564_00811), as in step 2 of module M00010. Alternatively: Reaction R01324 (N564_00811), as in step 2 of module M00010.
3) Isocitrate <=> 2-Oxoglutarate. Reaction R01899 (N564_00517), as in step 3 of module M00010. Then: Reaction R00268 (N564_00517), as in step 3 of module M00010. Alternatively: Reaction R00267 (N564_00517), as in step 3 of module M00010.
4) 2-Oxoglutarate + Enzyme N6-(lipoyl)lysine => [Dihydrolipoyllysine-residue succinyltransferase] S-succinyldihydrolipoyllysine. Reaction R00621 then R03316 or R01700. No gene is listed for this step.
5) [Dihydrolipoyllysine-residue succinyltransferase] S-succinyldihydrolipoyllysine => Succinyl-CoA + Enzyme N6-(dihydrolipoyl)lysine. Reaction R02570. No gene is listed for this step.
6) Enzyme N6-(dihydrolipoyl)lysine <=> Enzyme N6-(lipoyl)lysine. Reaction R07618. No gene is listed for this step.
Alternative to steps 4-5: 2-Oxoglutarate <=> Succinyl-CoA. 2 Reduced ferredoxin + Succinyl-CoA + CO2 + 2 H+ <=> 2 Oxidized ferredoxin + 2-Oxoglutarate + CoA (R01197, EC 1.2.7.11, 1.2.7.3). Catalysed by 2-oxoglutarate/2-oxoacid ferredoxin oxidoreductase subunit alpha: N564_00522; 2-oxoglutarate/2-oxoacid ferredoxin oxidoreductase subunit beta: N564_00523; 2-oxoglutarate ferredoxin oxidoreductase subunit delta: oorD (N564_00521); 2-oxoglutarate ferredoxin oxidoreductase subunit gamma: oorC (N564_00524).
7) Succinyl-CoA <=> Succinate. ATP + Succinate + CoA <=> ADP + Orthophosphate + Succinyl-CoA (R00405, EC 6.2.1.5). Catalysed by succinyl-CoA synthetase alpha subunit: N564_00520; succinyl-CoA synthetase beta subunit: sucC (N564_00519).
8) Succinate <=> Fumarate. Quinone + Succinate <=> Hydroquinone + Fumarate (R02164, EC 1.3.5.1). Catalysed by succinate dehydrogenase flavoprotein subunit: N564_00392; succinate dehydrogenase iron-sulfur subunit: N564_00419; succinate dehydrogenase cytochrome b subunit: N564_00420; succinate dehydrogenase iron-sulfur subunit: frdB (N564_00393); succinate dehydrogenase subunit C: N564_00391.
9) Fumarate <=> (S)-Malate. (S)-Malate <=> Fumarate + H2O (R01082, EC 4.2.1.2). Catalysed by fumarate hydratase, class II: fumC (N564_01360).
10) (S)-Malate <=> Oxaloacetate. (S)-Malate + NAD+ <=> Oxaloacetate + NADH + H+ (R00342, EC 1.1.1.37). Catalysed by malate dehydrogenase: N564_00518. Alternatively: (S)-Malate + Quinone <=> Oxaloacetate + Hydroquinone (R00361, EC 1.1.5.4). Catalysed by malate dehydrogenase (quinone): N564_00376.

[Reductive citrate cycle (Arnon-Buchanan cycle) (module M00173, partly present)]
1) Acetyl-CoA <=> Pyruvate. 2 Reduced ferredoxin + Acetyl-CoA + CO2 + 2 H+ <=> 2 Oxidized ferredoxin + Pyruvate + CoA (R01196, EC 1.2.7.1, 1.2.7.11). Catalysed by 2-oxoglutarate/2-oxoacid ferredoxin oxidoreductase subunit alpha: N564_00522; 2-oxoglutarate/2-oxoacid ferredoxin oxidoreductase subunit beta: N564_00523; pyruvate-ferredoxin/flavodoxin oxidoreductase: N564_01468. Alternatively: Pyruvate + CoA + Oxidized flavodoxin <=> Acetyl-CoA + CO2 + Reduced flavodoxin (R10866, EC 1.2.8.1). Catalysed by pyruvate-ferredoxin/flavodoxin oxidoreductase: N564_01468.
